One subsystem of Generated by homology with MetaCyc database (JunGeng/Microbiota-D3), a genome-scale metabolic model of Ruminococcaceae bacterium D16: 6 reactions and 7 genes.

- (S)-malate <-> fumarate + H2O in the system. fumarase;fumarate hydratase;fumarase C;fumarase A;fumarase B (EC 4.2.1.2), encoded by WP_008981101.1.
- acetate + ATP <-> acetyl phosphate + ADP in the system. acetate kinase (EC 2.7.2.1), encoded by WP_008981812.1.
- acetyl-CoA + phosphate <-> acetyl phosphate + CoA in the system. phosphate acetyltransferase;phosphotransacetylase (EC 2.3.1.8), encoded by WP_008982119.1.
- NADP+ + D-threo-isocitrate <-> 2-oxoglutarate + CO2 + NADPH in the system. isocitrate dehydrogenase;NADP-dependent isocitrate dehydrogenase;NADP+-dependent isocitrate dehydrogenase (EC 1.1.1.42), encoded by WP_008980277.1.
- acetyl-CoA + formate <-> CoA + pyruvate in the system. pyruvate formate-lyase;pyruvate formate lyase (EC 2.3.1.54), encoded by WP_008980069.1.
- ADP + phosphoenolpyruvate + H+ -> ATP + pyruvate in the system. pyruvate kinase (EC 2.7.1.40), encoded by WP_008981394.1 or WP_008982823.1.

Subsystem: mixed acid fermentation